Organism: Prevotella loescheii DSM 19665 = JCM 12249 = ATCC 15930
Category: Metabolite Pathway / Metabolic
Propagated by homology from SMP0000925

Description:
The biosynthesis of folic acid begins as a product of purine nucleotides de novo biosynthesis pathway. Purine nucleotides are involved in a reaction with water through a GTP cyclohydrolase 1 protein complex, resulting in a hydrogen ion, formic acid and 7,8-dihydroneopterin 3-triphosphate. The latter compound is dephosphorylated through a dihydroneopterin triphosphate pyrophosphohydrolase resulting in the release of a pyrophosphate, hydrogen ion and 7,8-dihydroneopterin 3-phosphate. The latter product reacts with water spontaneously resulting in the release of a phosphate and a 7,8 -dihydroneopterin. 7,8 -dihydroneopterin reacts with a dihydroneopterin aldolase, releasing a glycoaldehyde and 6-hydroxymethyl-7,9-dihydropterin. Continuing, 6-hydroxymethyl-7,9-dihydropterin is phosphorylated with a ATP-driven 6-hydroxymethyl-7,8-dihydropterin pyrophosphokinase resulting in a (2-amino-4-hydroxy-7,8-dihydropteridin-6-yl)methyl diphosphate. Chorismate is metabolized by reacting with L-glutamine through a 4-amino-4-deoxychorismate synthase resulting in L-glutamic acid and 4-amino-4-deoxychorismate. The latter product is then catalyzed via an aminodeoxychorismate lyase resulting in pyruvic acid, hydrogen ion and p-aminobenzoic acid. (2-amino-4-hydroxy-7,8-dihydropteridin-6-yl)methyl diphosphate and p-aminobenzoic acid react with the help of a dihydropteroate synthase resulting in pyrophosphate and 7,8-dihydropteroic acid. This compound then reacts with L-glutamic acid through an ATP driven bifunctional folylpolyglutamate synthease / dihydrofolate synthease resulting in a 7,8-dihydrofolate monoglutamate. 7,8-dihydrofolate monoglutamate is then reduced via a NADPH mediated dihydrofolate reductase resulting in a tetrahydrofate which will continue and become a metabolite of the folate pathway

Pathway: Folate Biosynthesis (SMP0428598)